Path2Models BMID000000142244: Tetracycline biosynthesis
Organism: Bacillus amyloliquefaciens subsp. plantarum UCMB5036
1 reaction and 6 genes.
The model assigns no subsystems; reactions are grouped by the KEGG pathway of their KEGG reaction, so a group may be only a fragment of its pathway. Arrows are two-way because the pipeline did not curate directions.

reaction | equation | compartment | EC | gene rule | PMID
Acetyl-CoA:carbon-dioxide ligase (ADP-forming) | H(+) + malonyl-CoA(5-) + ADP + phosphate <-> acetyl-CoA(4-) + ATP + bicarbonate | intracellular | 6.4.1.2 | BAM5036_1773 or BAM5036_1774 or BAM5036_2189 or BAM5036_2190 or BAM5036_2566 or BAM5036_2567 | -

Genes: BAM5036_1773, BAM5036_1774, BAM5036_2189, BAM5036_2190, BAM5036_2566, BAM5036_2567